A KEGG organism pathway
Organism: Acidovorax sp. RAC01 (Prokaryotes > Bacteria > Betaproteobacteria > Acidovorax) (part 1 of 2)
Genes are placed on KEGG's reference pathway by orthology. The organism may not use every step.

[Reaction sequence 1]
(1) Benzoate <=> (1R,6S)-1,6-Dihydroxycyclohexa-2,4-diene-1-carboxylate. Benzoate + NADH + H+ + Oxygen <=> (1R,6S)-1,6-Dihydroxycyclohexa-2,4-diene-1-carboxylate + NAD+ (R05621, EC 1.14.12.10). Catalysed by benzoate/toluate 1,2-dioxygenase subunit alpha: BSY15_1219; benzoate/toluate 1,2-dioxygenase subunit beta: benB (BSY15_1218); benzoate/toluate 1,2-dioxygenase reductase component: BSY15_1217.
(2) (1R,6S)-1,6-Dihydroxycyclohexa-2,4-diene-1-carboxylate <=> Catechol. (1R,6S)-1,6-Dihydroxycyclohexa-2,4-diene-1-carboxylate + NAD+ <=> Catechol + NADH + CO2 + H+ (R00813, EC 1.3.1.25). Catalysed by dihydroxycyclohexadiene carboxylate dehydrogenase: BSY15_1216.
(3) New starting compound: Toluate <=> cis-1,2-Dihydroxy-4-methylcyclohexa-3,5-diene-1-carboxylate. Toluate + Oxygen + NADH + H+ <=> cis-1,2-Dihydroxy-4-methylcyclohexa-3,5-diene-1-carboxylate + NAD+ (R05290, EC 1.14.12.-). Catalysed by benzoate/toluate 1,2-dioxygenase subunit alpha: BSY15_1219; benzoate/toluate 1,2-dioxygenase subunit beta: benB; benzoate/toluate 1,2-dioxygenase reductase component: BSY15_1217.
(4) cis-1,2-Dihydroxy-4-methylcyclohexa-3,5-diene-1-carboxylate <=> 4-Methylcatechol. cis-1,2-Dihydroxy-4-methylcyclohexa-3,5-diene-1-carboxylate + NAD+ <=> 4-Methylcatechol + CO2 + NADH + H+ (R05292, EC 1.3.1.67). Catalysed by dihydroxycyclohexadiene carboxylate dehydrogenase: BSY15_1216.
(5) New starting compound: o-Toluate <=> 1,2-Dihydroxy-6-methylcyclohexa-3,5-dienecarboxylate. o-Toluate + Oxygen + NADH + H+ <=> 1,2-Dihydroxy-6-methylcyclohexa-3,5-dienecarboxylate + NAD+ (R05428, EC 1.14.12.-). Catalysed by benzoate/toluate 1,2-dioxygenase subunit alpha: BSY15_1219; benzoate/toluate 1,2-dioxygenase subunit beta: benB; benzoate/toluate 1,2-dioxygenase reductase component: BSY15_1217.
(6) 1,2-Dihydroxy-6-methylcyclohexa-3,5-dienecarboxylate <=> 2,3-Dihydroxytoluene. 1,2-Dihydroxy-6-methylcyclohexa-3,5-dienecarboxylate + NAD+ <=> 2,3-Dihydroxytoluene + NADH + CO2 + H+ (R05314, EC 1.3.1.68). Catalysed by dihydroxycyclohexadiene carboxylate dehydrogenase: BSY15_1216.
(7) New starting compound: m-Methylbenzoate <=> 1,6-Dihydroxy-5-methylcyclohexa-2,4-dienecarboxylate. m-Methylbenzoate + NADH + Oxygen + H+ <=> 1,6-Dihydroxy-5-methylcyclohexa-2,4-dienecarboxylate + NAD+ (R05665, EC 1.14.12.-). Catalysed by benzoate/toluate 1,2-dioxygenase subunit alpha: BSY15_1219; benzoate/toluate 1,2-dioxygenase subunit beta: benB; benzoate/toluate 1,2-dioxygenase reductase component: BSY15_1217.
(8) 1,6-Dihydroxy-5-methylcyclohexa-2,4-dienecarboxylate <=> 2,3-Dihydroxytoluene. 1,6-Dihydroxy-5-methylcyclohexa-2,4-dienecarboxylate + NAD+ <=> 2,3-Dihydroxytoluene + CO2 + NADH + H+ (R05309, EC 1.3.1.-). Catalysed by dihydroxycyclohexadiene carboxylate dehydrogenase: BSY15_1216.

[Reaction sequence 2]
(1) D-Fructose 6-phosphate + D-Glyceraldehyde 3-phosphate <=> D-Erythrose 4-phosphate + D-Xylulose 5-phosphate (R01067, EC 2.2.1.1). Catalysed by transketolase: tkt (BSY15_1189).
(2) D-Erythrose 4-phosphate + D-Fructose 6-phosphate <=> Sedoheptulose 7-phosphate + D-Glyceraldehyde 3-phosphate. Sedoheptulose 7-phosphate + D-Glyceraldehyde 3-phosphate <=> D-Erythrose 4-phosphate + D-Fructose 6-phosphate (R08575, EC 2.2.1.2). Catalysed by transaldolase: tal (BSY15_2208).
(3) Sedoheptulose 7-phosphate + D-Glyceraldehyde 3-phosphate <=> D-Ribose 5-phosphate + D-Xylulose 5-phosphate (R01641, EC 2.2.1.1). Catalysed by transketolase: tkt.
(4) D-Xylulose 5-phosphate <=> D-Ribulose 5-phosphate. D-Ribulose 5-phosphate <=> D-Xylulose 5-phosphate (R01529, EC 5.1.3.1). Catalysed by ribulose-phosphate 3-epimerase: rpe (BSY15_1083).
(5) D-Ribulose 5-phosphate <=> D-Ribose 5-phosphate. D-Ribose 5-phosphate <=> D-Ribulose 5-phosphate (R01056, EC 5.3.1.6). Catalysed by ribose 5-phosphate isomerase A: rpiA (BSY15_3643).

[Reaction sequence 3]
(1) Cyclohexane-1-carboxylate <=> Cyclohexane-1-carbonyl-CoA. Cyclohexane-1-carboxylate + CoA + ATP <=> Cyclohexane-1-carbonyl-CoA + AMP + Diphosphate (R05620, EC 6.2.1.-). Catalysed by cyclohexanecarboxylate-CoA ligase: aliA (BSY15_304).
(2) Cyclohexane-1-carbonyl-CoA <=> Cyclohex-1-ene-1-carbonyl-CoA. Cyclohexane-1-carbonyl-CoA + Acceptor <=> Cyclohex-1-ene-1-carbonyl-CoA + Reduced acceptor (R05619, EC 1.3.-.-). Catalysed by cyclohexanecarboxyl-CoA dehydrogenase: aliB (BSY15_303).
(3) Cyclohex-1-ene-1-carbonyl-CoA <=> 2-Hydroxycyclohexane-1-carbonyl-CoA. Cyclohex-1-ene-1-carbonyl-CoA + H2O <=> 2-Hydroxycyclohexane-1-carbonyl-CoA (R05600, EC 4.2.1.-). Catalysed by cyclohex-1-ene-1-carboxyl-CoA hydratase: BSY15_306.
(4) 2-Hydroxycyclohexane-1-carbonyl-CoA <=> 2-Oxocyclohexane-1-carbonyl-CoA. 2-Hydroxycyclohexane-1-carbonyl-CoA + NAD+ <=> 2-Oxocyclohexane-1-carbonyl-CoA + NADH + H+ (R05582, EC 1.1.1.-). Catalysed by 2-hydroxycyclohexanecarboxyl-CoA dehydrogenase: badH (BSY15_301).
(5) 2-Oxocyclohexane-1-carbonyl-CoA <=> Pimeloyl-CoA. 2-Oxocyclohexane-1-carbonyl-CoA + H2O <=> Pimeloyl-CoA (R05592, EC 3.1.2.-). Catalysed by 2-ketocyclohexanecarboxyl-CoA hydrolase: badI (BSY15_302).

[Reaction sequence 4]
(1) Catechol <=> cis,cis-Muconate. Catechol + Oxygen <=> cis,cis-Muconate (R00817, EC 1.13.11.1). Catalysed by catechol 1,2-dioxygenase: catA (BSY15_1220).
(2) cis,cis-Muconate <=> (S)-5-Oxo-2,5-dihydrofuran-2-acetate (R06989, EC 5.5.1.1). Catalysed by muconate cycloisomerase: BSY15_1221.
(3) (S)-5-Oxo-2,5-dihydrofuran-2-acetate <=> 2-Oxo-2,3-dihydrofuran-5-acetate (R06990, EC 5.3.3.4). Catalysed by muconolactone D-isomerase: catC (BSY15_1213).
(4) 2-Oxo-2,3-dihydrofuran-5-acetate <=> 3-Oxoadipate. 2-Oxo-2,3-dihydrofuran-5-acetate + H2O <=> 3-Oxoadipate (R02991, EC 3.1.1.24). Catalysed by 3-oxoadipate enol-lactonase: pcaD (BSY15_1214).

[Reaction sequence 5]
(1) Nitrate <=> Nitrite. Nitrite + Acceptor + H2O <=> Nitrate + Reduced acceptor (R00798, EC 1.7.99.-). Catalysed by nitrate reductase / nitrite oxidoreductase, alpha subunit: BSY15_1850; nitrate reductase / nitrite oxidoreductase, beta subunit: narH (BSY15_1851); assimilatory nitrate reductase catalytic subunit: BSY15_312; nitrate reductase gamma subunit: narI (BSY15_1853).
(2) Nitrite <=> Ammonia. Ammonia + 3 NAD+ + 2 H2O <=> Nitrite + 3 NADH + 3 H+ (R00787, EC 1.7.1.4). Catalysed by nitrite reductase [NAD(P)H] small subunit: nirD (BSY15_311); nitrite reductase [NAD(P)H] large subunit: nirB (BSY15_309). Alternatively: Ammonia + 3 NADP+ + 2 H2O <=> Nitrite + 3 NADPH + 3 H+ (R00789, EC 1.7.1.4). Catalysed by nitrite reductase [NAD(P)H] small subunit: nirD; nitrite reductase [NAD(P)H] large subunit: nirB.

[Reaction sequence 6]
(1) Phosphoenolpyruvate + CO2 <=> Oxaloacetate. Orthophosphate + Oxaloacetate <=> H2O + Phosphoenolpyruvate + CO2 (R00345, EC 4.1.1.31). Catalysed by phosphoenolpyruvate carboxylase: BSY15_410.
(2) Oxaloacetate <=> (S)-Malate. (S)-Malate + NAD+ <=> Oxaloacetate + NADH + H+ (R00342, EC 1.1.1.37). Catalysed by malate dehydrogenase: BSY15_252.

[Reaction sequence 7 (genes listed for only part of it)]
(1) CO2 + D-Ribulose 1,5-bisphosphate <=> 3-Phospho-D-glycerate. Reaction R00024. No gene is listed for this step.
(2) 3-Phospho-D-glycerate <=> 3-Phospho-D-glyceroyl phosphate. ATP + 3-Phospho-D-glycerate <=> ADP + 3-Phospho-D-glyceroyl phosphate (R01512, EC 2.7.2.3). Catalysed by phosphoglycerate kinase: BSY15_1417.
(3) 3-Phospho-D-glyceroyl phosphate <=> D-Glyceraldehyde 3-phosphate. D-Glyceraldehyde 3-phosphate + Orthophosphate + NAD+ <=> 3-Phospho-D-glyceroyl phosphate + NADH + H+ (R01061, EC 1.2.1.12). Catalysed by glyceraldehyde 3-phosphate dehydrogenase (phosphorylating): gap (BSY15_1190).
(4) D-Glyceraldehyde 3-phosphate <=> Glycerone phosphate (R01015, EC 5.3.1.1). Catalysed by triosephosphate isomerase (TIM): tpiA (BSY15_2687).
(5) D-Glyceraldehyde 3-phosphate + Glycerone phosphate <=> D-Fructose 1,6-bisphosphate. D-Fructose 1,6-bisphosphate <=> Glycerone phosphate + D-Glyceraldehyde 3-phosphate (R01068, EC 4.1.2.13). Catalysed by fructose-bisphosphate aldolase, class II: fba (BSY15_1180).
(6) D-Fructose 1,6-bisphosphate <=> D-Fructose 6-phosphate. D-Fructose 1,6-bisphosphate + H2O <=> D-Fructose 6-phosphate + Orthophosphate (R00762, EC 3.1.3.11). Catalysed by fructose-1,6-bisphosphatase I: BSY15_3944.
(7) D-Fructose 6-phosphate + D-Glyceraldehyde 3-phosphate <=> D-Erythrose 4-phosphate + D-Xylulose 5-phosphate. Reaction R01067 (tkt), as in step 1 of reaction sequence 2.
(8) D-Erythrose 4-phosphate + Glycerone phosphate <=> Sedoheptulose 1,7-bisphosphate. Sedoheptulose 1,7-bisphosphate <=> Glycerone phosphate + D-Erythrose 4-phosphate (R01829, EC 4.1.2.13). Catalysed by fructose-bisphosphate aldolase, class II: fba.
(9) From the product of step 7: D-Erythrose 4-phosphate + D-Fructose 6-phosphate <=> Sedoheptulose 7-phosphate + D-Glyceraldehyde 3-phosphate. Reaction R08575 (tal), as in step 2 of reaction sequence 2.
(10) From the product of step 8: Sedoheptulose 1,7-bisphosphate <=> Sedoheptulose 7-phosphate. Reaction R01845. No gene is listed for this step.
(11) Sedoheptulose 7-phosphate + D-Glyceraldehyde 3-phosphate <=> D-Ribose 5-phosphate + D-Xylulose 5-phosphate. Reaction R01641 (tkt), as in step 3 of reaction sequence 2.
(12) D-Ribose 5-phosphate <=> D-Ribulose 5-phosphate. Reaction R01056 (rpiA), as in step 5 of reaction sequence 2.
(13) From the product of step 11: D-Xylulose 5-phosphate <=> D-Ribulose 5-phosphate. Reaction R01529 (rpe), as in step 4 of reaction sequence 2.
(14) D-Ribulose 5-phosphate <=> D-Ribulose 1,5-bisphosphate. Reaction R01523. No gene is listed for this step.

[Reaction sequence 8 (genes listed for only part of it)]
(1) beta-D-Glucose 6-phosphate <=> D-Glucono-1,5-lactone 6-phosphate. beta-D-Glucose 6-phosphate + NADP+ <=> D-Glucono-1,5-lactone 6-phosphate + NADPH + H+ (R02736, EC 1.1.1.363, 1.1.1.49). Catalysed by glucose-6-phosphate 1-dehydrogenase: zwf (BSY15_791). Alternatively: beta-D-Glucose 6-phosphate + NAD+ <=> D-Glucono-1,5-lactone 6-phosphate + NADH + H+ (R10907, EC 1.1.1.363). Catalysed by glucose-6-phosphate 1-dehydrogenase: zwf.
(2) D-Glucono-1,5-lactone 6-phosphate <=> 6-Phospho-D-gluconate. Reaction R02035. No gene is listed for this step.
(3) 6-Phospho-D-gluconate <=> D-Ribulose 5-phosphate. Reaction R01528 or R10221. No gene is listed for this step.
(4) D-Ribulose 5-phosphate <=> D-Xylulose 5-phosphate. Reaction R01529 (rpe), as in step 4 of reaction sequence 2.
(5) From the product of step 3: D-Ribulose 5-phosphate <=> D-Ribose 5-phosphate. Reaction R01056 (rpiA), as in step 5 of reaction sequence 2.
(6) D-Ribose 5-phosphate + D-Xylulose 5-phosphate <=> Sedoheptulose 7-phosphate + D-Glyceraldehyde 3-phosphate. Reaction R01641 (tkt), as in step 3 of reaction sequence 2.
(7) Sedoheptulose 7-phosphate + D-Glyceraldehyde 3-phosphate <=> D-Erythrose 4-phosphate + D-Fructose 6-phosphate. Reaction R08575 (tal), as in step 2 of reaction sequence 2.
(8) D-Erythrose 4-phosphate + D-Xylulose 5-phosphate <=> D-Fructose 6-phosphate + D-Glyceraldehyde 3-phosphate. Reaction R01067 (tkt), as in step 1 of reaction sequence 2.
(9) D-Fructose 6-phosphate <=> alpha-D-Glucose 6-phosphate. alpha-D-Glucose 6-phosphate <=> D-Fructose 6-phosphate (R13199, EC 5.3.1.9). Catalysed by glucose-6-phosphate isomerase: BSY15_790.
(10) alpha-D-Glucose 6-phosphate <=> beta-D-Glucose 6-phosphate (R02739, EC 5.3.1.9). Catalysed by glucose-6-phosphate isomerase: BSY15_790.

[Reaction sequence 9 (genes listed for only part of it)]
(1) Acetyl-CoA <=> Pyruvate. Reaction R01196 or R10866. No gene is listed for this step.
(2) Pyruvate <=> Phosphoenolpyruvate. ATP + Pyruvate + H2O <=> AMP + Phosphoenolpyruvate + Orthophosphate (R00199, EC 2.7.9.2). Catalysed by pyruvate, water dikinase: ppsA (BSY15_2784).
(3) Phosphoenolpyruvate <=> Oxaloacetate. Reaction R00345 (BSY15_410), as in step 1 of reaction sequence 6.
(4) Oxaloacetate <=> (S)-Malate. Reaction R00342 (BSY15_252), as in step 2 of reaction sequence 6.
(5) (S)-Malate <=> Fumarate. (S)-Malate <=> Fumarate + H2O (R01082, EC 4.2.1.2). Catalysed by fumarate hydratase, class I: BSY15_52; fumarate hydratase, class II: fumC (BSY15_50).
(6) Fumarate <=> Succinate. Quinone + Succinate <=> Hydroquinone + Fumarate (R02164, EC 1.3.5.1). Catalysed by succinate dehydrogenase flavoprotein subunit: sdhA (BSY15_256); succinate dehydrogenase iron-sulfur subunit: BSY15_257; succinate dehydrogenase cytochrome b subunit: sdhC (BSY15_254); succinate dehydrogenase membrane anchor subunit: sdhD (BSY15_255).
(7) Succinate <=> Succinyl-CoA. ATP + Succinate + CoA <=> ADP + Orthophosphate + Succinyl-CoA (R00405, EC 6.2.1.5). Catalysed by succinyl-CoA synthetase alpha subunit: sucD (BSY15_1283); succinyl-CoA synthetase beta subunit: sucC (BSY15_1282).
(8) Succinyl-CoA <=> 2-Oxoglutarate. Reaction R01197. No gene is listed for this step.
(9) 2-Oxoglutarate <=> Isocitrate. Isocitrate + NADP+ <=> 2-Oxoglutarate + CO2 + NADPH + H+ (R00267, EC 1.1.1.42). Catalysed by isocitrate dehydrogenase: BSY15_1549, icd (BSY15_3386).
(10) Isocitrate <=> cis-Aconitate. Isocitrate <=> cis-Aconitate + H2O (R01900, EC 4.2.1.3). Catalysed by aconitate hydratase: acnA (BSY15_484); aconitate hydratase 2 / 2-methylisocitrate dehydratase: acnB (BSY15_249).
(11) cis-Aconitate <=> Citrate. Citrate <=> cis-Aconitate + H2O (R01325, EC 4.2.1.3). Catalysed by aconitate hydratase: acnA; aconitate hydratase 2 / 2-methylisocitrate dehydratase: acnB.
(12) Citrate <=> (3S)-Citryl-CoA. Reaction R01322. No gene is listed for this step.
(13) (3S)-Citryl-CoA <=> Oxaloacetate + Acetyl-CoA. Reaction R00354. No gene is listed for this step.

[Reaction sequence 10 (genes listed for only part of it)]
(1) Glycine <=> L-Serine. 5,10-Methylenetetrahydrofolate + Glycine + H2O <=> Tetrahydrofolate + L-Serine (R00945, EC 2.1.2.1). Catalysed by glycine hydroxymethyltransferase: BSY15_2871.
(2) L-Serine <=> Hydroxypyruvate. Reaction R00588. No gene is listed for this step.
(3) Hydroxypyruvate <=> D-Glycerate. D-Glycerate + NAD+ <=> Hydroxypyruvate + NADH + H+ (R01388, EC 1.1.1.81). Catalysed by glyoxylate/hydroxypyruvate/2-ketogluconate reductase: BSY15_3904; glyoxylate/hydroxypyruvate reductase: BSY15_863.
(4) D-Glycerate <=> 2-Phospho-D-glycerate. D-Glycerate + ATP <=> 2-Phospho-D-glycerate + ADP (R08572, EC 2.7.1.165). Catalysed by glycerate 2-kinase: BSY15_3085, BSY15_554.
(5) 2-Phospho-D-glycerate <=> Phosphoenolpyruvate. 2-Phospho-D-glycerate <=> Phosphoenolpyruvate + H2O (R00658, EC 4.2.1.11). Catalysed by enolase 1/2/3: eno (BSY15_2746).
(6) Phosphoenolpyruvate <=> Oxaloacetate. Reaction R00345 (BSY15_410), as in step 1 of reaction sequence 6.
(7) Oxaloacetate <=> (S)-Malate. Reaction R00342 (BSY15_252), as in step 2 of reaction sequence 6.
(8) (S)-Malate <=> L-Malyl-CoA. Reaction R01256. No gene is listed for this step.
(9) L-Malyl-CoA <=> Glyoxylate. Reaction R00473. No gene is listed for this step.
(10) Glyoxylate <=> Glycine. Reaction R00588. No gene is listed for this step.

[Reaction sequence 11 (genes listed for only part of it)]
(1) beta-D-Glucose 6-phosphate <=> D-Glucono-1,5-lactone 6-phosphate. Reaction R02736 (zwf), as in step 1 of reaction sequence 8.
(2) D-Glucono-1,5-lactone 6-phosphate <=> 6-Phospho-D-gluconate. Reaction R02035. No gene is listed for this step.
(3) 6-Phospho-D-gluconate <=> 2-Dehydro-3-deoxy-6-phospho-D-gluconate. 6-Phospho-D-gluconate <=> 2-Dehydro-3-deoxy-6-phospho-D-gluconate + H2O (R02036, EC 4.2.1.12). Catalysed by phosphogluconate dehydratase: edd (BSY15_786).
(4) 2-Dehydro-3-deoxy-6-phospho-D-gluconate <=> D-Glyceraldehyde 3-phosphate + Pyruvate (R05605, EC 4.1.2.14). Catalysed by 2-dehydro-3-deoxyphosphogluconate aldolase / (4S)-4-hydroxy-2-oxoglutarate aldolase: eda (BSY15_785).

[Reaction sequence 12 (genes listed for only part of it)]
(1) S,S-Dimethyl-beta-propiothetin <=> 3-(Methylthio)propanoate. Reaction R10333. No gene is listed for this step.
(2) 3-(Methylthio)propanoate <=> 3-(Methylthio)propanoyl-CoA. ATP + 3-(Methylthio)propanoate + CoA <=> AMP + Diphosphate + 3-(Methylthio)propanoyl-CoA (R10820, EC 6.2.1.44). Catalysed by 3-(methylthio)propionyl---CoA ligase: BSY15_2798, BSY15_3194.
(3) 3-(Methylthio)propanoyl-CoA <=> 3-(Methylthio)acryloyl-CoA. 3-(Methylthio)propanoyl-CoA + Acceptor <=> 3-(Methylthio)acryloyl-CoA + Reduced acceptor (R11130, EC 1.3.99.41). Catalysed by 3-(methylsulfanyl)propanoyl-CoA dehydrogenase: BSY15_2071, BSY15_275.
(4) 3-(Methylthio)acryloyl-CoA <=> Methanethiol + Acetaldehyde. 3-(Methylthio)acryloyl-CoA + 2 H2O <=> Acetaldehyde + Methanethiol + CoA + CO2 (R10936, EC 4.2.1.155). Catalysed by (methylthio)acryloyl-CoA hydratase: BSY15_1662.

[Further reactions]
- Acetyl-CoA <=> Malonyl-CoA. ATP + Acetyl-CoA + HCO3- <=> ADP + Orthophosphate + Malonyl-CoA (R00742, EC 6.4.1.2). Catalysed by acetyl-CoA carboxylase, biotin carboxylase subunit: accC (BSY15_2265); acetyl-CoA carboxylase carboxyl transferase subunit alpha: accA (BSY15_171); acetyl-CoA carboxylase carboxyl transferase subunit beta: accD (BSY15_2626); acetyl-CoA carboxylase biotin carboxyl carrier protein: accB (BSY15_2264).
- 3-Hydroxypropionyl-CoA <=> Propenoyl-CoA. 3-Hydroxypropionyl-CoA <=> Propenoyl-CoA + H2O (R03045, EC 4.2.1.17). Catalysed by enoyl-CoA hydratase: BSY15_2286; 3-hydroxyacyl-CoA dehydrogenase / enoyl-CoA hydratase / 3-hydroxybutyryl-CoA epimerase: BSY15_2090.
- Propanoyl-CoA <=> (S)-Methylmalonyl-CoA. ATP + Propanoyl-CoA + HCO3- <=> ADP + Orthophosphate + (S)-Methylmalonyl-CoA (R01859, EC 6.4.1.3). Catalysed by propionyl-CoA carboxylase alpha subunit: accC (BSY15_3438); propionyl-CoA carboxylase beta subunit: BSY15_3436.
- (R)-Methylmalonyl-CoA <=> Succinyl-CoA (R00833, EC 5.4.99.2). Catalysed by methylmalonyl-CoA mutase: BSY15_3434.
- Crotonoyl-CoA <=> (S)-3-Hydroxybutanoyl-CoA. (S)-3-Hydroxybutanoyl-CoA <=> Crotonoyl-CoA + H2O (R03026, EC 4.2.1.17). Catalysed by enoyl-CoA hydratase: BSY15_2286; 3-hydroxyacyl-CoA dehydrogenase / enoyl-CoA hydratase / 3-hydroxybutyryl-CoA epimerase: BSY15_2090.
- (S)-3-Hydroxybutanoyl-CoA <=> Acetoacetyl-CoA. (S)-3-Hydroxybutanoyl-CoA + NAD+ <=> Acetoacetyl-CoA + NADH + H+ (R01975, EC 1.1.1.35). Catalysed by 3-hydroxyacyl-CoA dehydrogenase / enoyl-CoA hydratase / 3-hydroxybutyryl-CoA epimerase: BSY15_2090; 3-hydroxyacyl-CoA dehydrogenase: BSY15_2073, BSY15_2192, BSY15_3200.
- Acetoacetyl-CoA <=> Acetyl-CoA. 2 Acetyl-CoA <=> CoA + Acetoacetyl-CoA (R00238, EC 2.3.1.16, 2.3.1.9). Catalysed by acetyl-CoA C-acetyltransferase: BSY15_2091, BSY15_2193, BSY15_3132, BSY15_3201, BSY15_3417, BSY15_898; acetyl-CoA acyltransferase: BSY15_2075.
- 2-Hydroxymuconate <=> gamma-Oxalocrotonate (R03966, EC 5.3.2.6). Catalysed by 4-oxalocrotonate tautomerase: BSY15_1089, dmpI (BSY15_1127).
- 2-Hydroxy-5-methyl-cis,cis-muconate <=> 2-Oxo-5-methyl-cis-muconate (R05389, EC 5.3.2.6). Catalysed by 4-oxalocrotonate tautomerase: BSY15_1089, dmpI.
- Acetoacetyl-CoA <=> (R)-3-Hydroxybutanoyl-CoA. (R)-3-Hydroxybutanoyl-CoA + NADP+ <=> Acetoacetyl-CoA + NADPH + H+ (R01977, EC 1.1.1.36). Catalysed by acetoacetyl-CoA reductase: phbB-1 (BSY15_3418).
- Oxaloacetate + Acetyl-CoA <=> Citrate. Citrate + CoA <=> Acetyl-CoA + H2O + Oxaloacetate (R00351, EC 2.3.3.1). Catalysed by citrate synthase: gltA (BSY15_259).
- Isocitrate <=> Oxalosuccinate. Isocitrate + NADP+ <=> Oxalosuccinate + NADPH + H+ (R01899, EC 1.1.1.42). Catalysed by isocitrate dehydrogenase: BSY15_1549, icd.
- Oxalosuccinate <=> 2-Oxoglutarate. Oxalosuccinate <=> 2-Oxoglutarate + CO2 (R00268, EC 1.1.1.42). Catalysed by isocitrate dehydrogenase: BSY15_1549, icd.
- 2-Oxoglutarate <=> L-Glutamate. L-Glutamate + NADP+ + H2O <=> 2-Oxoglutarate + Ammonia + NADPH + H+ (R00248, EC 1.4.1.13, 1.4.1.3, 1.4.1.4). Catalysed by glutamate dehydrogenase (NAD(P)+): BSY15_1628; glutamate dehydrogenase (NADP+): BSY15_2724; glutamate synthase (NADPH) large chain: BSY15_753; glutamate synthase (NADPH) small chain: gltD (BSY15_752).
- 5-Oxopentanoate <=> Glutarate. 5-Oxopentanoate + NAD+ + H2O <=> Glutarate + NADH + H+ (R02401, EC 1.2.1.20). Catalysed by succinate-semialdehyde dehydrogenase / glutarate-semialdehyde dehydrogenase: BSY15_2775, BSY15_3709.
- Glutarate <=> Glutaryl-CoA. Glutarate + Succinyl-CoA <=> Glutaryl-CoA + Succinate (R13035, EC 2.8.3.-). Catalysed by glutaryl-CoA transferase: BSY15_440.
- Glutaryl-CoA <=> Crotonoyl-CoA. Glutaryl-CoA + Electron-transferring flavoprotein <=> Crotonoyl-CoA + Reduced electron-transferring flavoprotein + CO2 (R02488, EC 1.3.8.6). Catalysed by glutaryl-CoA dehydrogenase: BSY15_439.
- Delta1-Piperideine-2-carboxylate <=> L-Pipecolate. L-Pipecolate + NADP+ <=> Delta1-Piperideine-2-carboxylate + NADPH + H+ (R02203, EC 1.5.1.1). Catalysed by 1-piperideine-2-carboxylate/1-pyrroline-2-carboxylate reductase [NAD(P)H]: BSY15_502.
- 2-Hydroxy-6-ketononatrienedioate <=> 2-Hydroxy-2,4-pentadienoate. 2-Hydroxy-6-ketononatrienedioate + H2O <=> 2-Hydroxy-2,4-pentadienoate + Fumarate (R06789, EC 3.7.1.14). Catalysed by 2-hydroxy-6-oxonona-2,4-dienedioate hydrolase: mhpC (BSY15_225).
- p-Tolualdehyde <=> Toluate. p-Tolualdehyde + NADP+ + H2O <=> Toluate + NADPH + H+ (R05289, EC 1.2.1.28). Catalysed by benzaldehyde dehydrogenase (NAD): BSY15_3509.
- 2-Methylbenzaldehyde <=> o-Toluate. 2-Methylbenzaldehyde + NADP+ + H2O <=> o-Toluate + NADPH + H+ (R05663, EC 1.2.1.28). Catalysed by benzaldehyde dehydrogenase (NAD): BSY15_3509.
- 3-Methylbenzaldehyde <=> m-Methylbenzoate. 3-Methylbenzaldehyde + NADP+ + H2O <=> m-Methylbenzoate + NADPH + H+ (R05664, EC 1.2.1.28). Catalysed by benzaldehyde dehydrogenase (NAD): BSY15_3509.
- 5-Carboxy-2-pentenoyl-CoA <=> (3S)-3-Hydroxyadipyl-CoA. 5-Carboxy-2-pentenoyl-CoA + H2O <=> (3S)-3-Hydroxyadipyl-CoA (R06942, EC 4.2.1.17). Catalysed by enoyl-CoA hydratase: BSY15_2286; 3-hydroxyacyl-CoA dehydrogenase / enoyl-CoA hydratase / 3-hydroxybutyryl-CoA epimerase: BSY15_2090.
- (3S)-3-Hydroxyadipyl-CoA <=> 3-Oxoadipyl-CoA. (3S)-3-Hydroxyadipyl-CoA + NAD+ <=> 3-Oxoadipyl-CoA + NADH + H+ (R06941, EC 1.1.1.157, 1.1.1.35). Catalysed by 3-hydroxybutyryl-CoA dehydrogenase: BSY15_1948, BSY15_3023, BSY15_859; 3-hydroxyacyl-CoA dehydrogenase / enoyl-CoA hydratase / 3-hydroxybutyryl-CoA epimerase: BSY15_2090.
- 3-Oxoadipyl-CoA <=> Succinyl-CoA. Succinyl-CoA + Acetyl-CoA <=> CoA + 3-Oxoadipyl-CoA (R00829, EC 2.3.1.16, 2.3.1.174). Catalysed by acetyl-CoA acyltransferase: BSY15_2075; 3-oxoadipyl-CoA thiolase: pcaF (BSY15_2339).
- Acetate <=> Acetyl-CoA. ATP + Acetate + CoA <=> AMP + Diphosphate + Acetyl-CoA (R00235, EC 6.2.1.1). Catalysed by acetyl-CoA synthetase: acs (BSY15_48).
- 10-Formyltetrahydrofolate <=> 5,10-Methenyltetrahydrofolate. 5,10-Methenyltetrahydrofolate + H2O <=> 10-Formyltetrahydrofolate + H+ (R01655, EC 3.5.4.9). Catalysed by methylenetetrahydrofolate dehydrogenase (NADP+) / methenyltetrahydrofolate cyclohydrolase: BSY15_3640.
- 5,10-Methenyltetrahydrofolate <=> 5,10-Methylenetetrahydrofolate. 5,10-Methylenetetrahydrofolate + NADP+ <=> 5,10-Methenyltetrahydrofolate + NADPH (R01220, EC 1.5.1.5). Catalysed by methylenetetrahydrofolate dehydrogenase (NADP+) / methenyltetrahydrofolate cyclohydrolase: BSY15_3640.
- 5,10-Methylenetetrahydrofolate <=> 5-Methyltetrahydrofolate. 5-Methyltetrahydrofolate + NAD+ <=> 5,10-Methylenetetrahydrofolate + NADH + H+ (R07168, EC 1.5.1.54). Catalysed by methylenetetrahydrofolate reductase (NADH): metF (BSY15_839).
- (2R)-3-Sulfolactate <=> 3-Sulfopyruvate. (2R)-3-Sulfolactate + NAD+ <=> 3-Sulfopyruvate + NADH + H+ (R07136, EC 1.1.1.37). Catalysed by malate dehydrogenase: BSY15_252.
- L-Aspartate <=> 4-Phospho-L-aspartate. ATP + L-Aspartate <=> ADP + 4-Phospho-L-aspartate (R00480, EC 2.7.2.4). Catalysed by aspartate kinase: BSY15_3633.
- 4-Phospho-L-aspartate <=> L-Aspartate 4-semialdehyde. L-Aspartate 4-semialdehyde + Orthophosphate + NADP+ <=> 4-Phospho-L-aspartate + NADPH + H+ (R02291, EC 1.2.1.11). Catalysed by aspartate-semialdehyde dehydrogenase: asd (BSY15_2632).
- 2-Hydroxy-5-carboxymethylmuconate semialdehyde <=> 5-Carboxymethyl-2-hydroxymuconate. 2-Hydroxy-5-carboxymethylmuconate semialdehyde + NAD+ + H2O <=> 5-Carboxymethyl-2-hydroxymuconate + NADH + H+ (R04418, EC 1.1.1.312). Catalysed by 2-hydroxy-4-carboxymuconate semialdehyde hemiacetal dehydrogenase: BSY15_1203.
- 5-Carboxymethyl-2-hydroxymuconate <=> 5-Carboxy-2-oxohept-3-enedioate (R04379, EC 5.3.3.10). Catalysed by 5-carboxymethyl-2-hydroxymuconate isomerase: BSY15_2398.
- 3-Oxopropanoate <=> Acetyl-CoA. 3-Oxopropanoate + CoA + NAD+ <=> Acetyl-CoA + CO2 + NADH + H+ (R00705, EC 1.2.1.18, 1.2.1.27). Catalysed by malonate-semialdehyde dehydrogenase (acetylating) / methylmalonate-semialdehyde dehydrogenase: mmsA (BSY15_1364), mmsA (BSY15_3394).
- 3-Oxopropanoate <=> Acetyl-CoA. 3-Oxopropanoate + CoA + NADP+ <=> Acetyl-CoA + CO2 + NADPH + H+ (R00706, EC 1.2.1.18). Catalysed by malonate-semialdehyde dehydrogenase (acetylating) / methylmalonate-semialdehyde dehydrogenase: mmsA.
- D-Fructose 6-phosphate <=> D-Fructose 1,6-bisphosphate. ATP + D-Fructose 6-phosphate <=> ADP + D-Fructose 1,6-bisphosphate (R00756, EC 2.7.1.11). Catalysed by 6-phosphofructokinase 2: BSY15_1061.
- (S)-Malate <=> Pyruvate + CO2. (S)-Malate + NADP+ <=> Pyruvate + CO2 + NADPH + H+ (R00216, EC 1.1.1.40). Catalysed by malate dehydrogenase (oxaloacetate-decarboxylating)(NADP+): BSY15_1365, BSY15_568.
- Sulfate <=> Adenylyl sulfate. ATP + Sulfate <=> Diphosphate + Adenylyl sulfate (R00529, EC 2.7.7.4). Catalysed by sulfate adenylyltransferase subunit 1: cysN (BSY15_3034); sulfate adenylyltransferase subunit 2: BSY15_3035.
- 3'-Phosphoadenylyl sulfate <=> Sulfite. Thioredoxin + 3'-Phosphoadenylyl sulfate <=> Thioredoxin disulfide + Sulfite + Adenosine 3',5'-bisphosphate (R02021, EC 1.8.4.8). Catalysed by phosphoadenosine phosphosulfate reductase: BSY15_3036.
- Sulfite <=> Hydrogen sulfide. Hydrogen sulfide + 3 NADP+ + 3 H2O <=> Sulfite + 3 NADPH + 3 H+ (R00858, EC 1.8.1.2). Catalysed by sulfite reductase (NADPH) hemoprotein beta-component: BSY15_3038.
- Benzaldehyde <=> Benzoate. Benzaldehyde + NAD+ + H2O <=> Benzoate + NADH + H+ (R01419, EC 1.2.1.28). Catalysed by benzaldehyde dehydrogenase (NAD): BSY15_3509.
- Nitrate <=> Nitrite. Nitrate + Hydroquinone <=> Nitrite + Quinone + H2O (R09497, EC 1.7.5.1). Catalysed by nitrate reductase / nitrite oxidoreductase, alpha subunit: BSY15_1850; nitrate reductase / nitrite oxidoreductase, beta subunit: narH; nitrate reductase gamma subunit: narI.
- Thiosulfate <=> Sulfate. Thiosulfate + 5 H2O + 8 Ferricytochrome c <=> 2 Sulfate + 8 Ferrocytochrome c + 10 H+ (R10151). Catalysed by sulfane dehydrogenase subunit SoxC: BSY15_3140; S-disulfanyl-L-cysteine oxidoreductase SoxD: BSY15_3141.
- (Z)-But-2-ene-1,2,3-tricarboxylate <=> (2S,3R)-3-Hydroxybutane-1,2,3-tricarboxylate. (2S,3R)-3-Hydroxybutane-1,2,3-tricarboxylate <=> (Z)-But-2-ene-1,2,3-tricarboxylate + H2O (R04425, EC 4.2.1.99). Catalysed by aconitate hydratase 2 / 2-methylisocitrate dehydratase: acnB; aconitate hydratase A / 2-methylisocitrate dehydratase: acnA.
- Nitrous oxide <=> Nitrogen. Nitrogen + 2 Ferricytochrome c + H2O <=> Nitrous oxide + 2 Ferrocytochrome c + 2 H+ (R02804, EC 1.7.2.4). Catalysed by nitrous-oxide reductase: nosZ (BSY15_492).
- Acetaldehyde <=> Acetate. Acetaldehyde + NAD+ + H2O <=> Acetate + NADH + H+ (R00710, EC 1.2.1.3). Catalysed by aldehyde dehydrogenase (NAD+): BSY15_2950.
- Acetate <=> Acetyl-CoA. ATP + Acetate + CoA <=> ADP + Acetyl-CoA + Orthophosphate (R00229, EC 6.2.1.13). Catalysed by acetate---CoA ligase (ADP-forming): BSY15_939.
- Acetaldehyde <=> Acetate. Acetaldehyde + NADP+ + H2O <=> Acetate + NADPH + H+ (R00711, EC 1.2.1.-). Catalysed by aldehyde dehydrogenase: BSY15_1401.
- Glycolate <=> Glyoxylate. Glycolate + NADP+ <=> Glyoxylate + NADPH + H+ (R00465, EC 1.1.1.79). Catalysed by glyoxylate/hydroxypyruvate/2-ketogluconate reductase: BSY15_3904; glyoxylate/hydroxypyruvate reductase: BSY15_863.
- Glycolate <=> Glyoxylate. Glycolate + Oxygen <=> Glyoxylate + Hydrogen peroxide (R00475, EC 1.1.3.15). Catalysed by glycolate dehydrogenase FAD-linked subunit: BSY15_1841; glycolate dehydrogenase FAD-binding subunit: BSY15_1669; glycolate dehydrogenase iron-sulfur subunit: BSY15_1671.
- Glycolate <=> Glyoxylate. Glycolate + Acceptor <=> Glyoxylate + Reduced acceptor (R00476, EC 1.1.99.14). Catalysed by glycolate dehydrogenase FAD-linked subunit: BSY15_1841; glycolate dehydrogenase FAD-binding subunit: BSY15_1669; glycolate dehydrogenase iron-sulfur subunit: BSY15_1671.
- Succinate + 2-Hydroxy-2,4-pentadienoate <=> 2-Hydroxy-6-oxonona-2,4-diene-1,9-dioate. 2-Hydroxy-2,4-pentadienoate + Succinate <=> 2-Hydroxy-6-oxonona-2,4-diene-1,9-dioate + H2O (R02603, EC 3.7.1.14). Catalysed by 2-hydroxy-6-oxonona-2,4-dienedioate hydrolase: mhpC.
- Succinate <=> Succinyl-CoA. Succinyl-CoA + Acetate <=> Acetyl-CoA + Succinate (R10343, EC 2.8.3.18). Catalysed by succinyl-CoA:acetate CoA-transferase: BSY15_1567.
- Fumarate + Acetoacetate <=> 4-Fumarylacetoacetate. Acetoacetate + Fumarate <=> 4-Fumarylacetoacetate + H2O (R01364, EC 3.7.1.2). Catalysed by fumarylacetoacetate (FAA) hydrolase: BSY15_1865.
- (S)-Malate <=> Glyoxylate. (S)-Malate + CoA <=> Acetyl-CoA + H2O + Glyoxylate (R00472, EC 2.3.3.9). Catalysed by malate synthase: glcB (BSY15_1125).
- Pyruvate <=> Phosphoenolpyruvate. ATP + Pyruvate <=> ADP + Phosphoenolpyruvate (R00200, EC 2.7.1.40). Catalysed by pyruvate kinase: pyk (BSY15_1184).
- Pyruvate <=> Acetyl-CoA. Pyruvate + CoA + NAD+ <=> Acetyl-CoA + CO2 + NADH + H+ (R00209, EC 1.2.1.104). Catalysed by pyruvate dehydrogenase E1 component: aceE (BSY15_181), aceE (BSY15_3637); dihydrolipoyl dehydrogenase: lpdA (BSY15_3326), lpdA (BSY15_3635), BSY15_3678; pyruvate dehydrogenase E2 component (dihydrolipoyllysine-residue acetyltransferase): aceF (BSY15_3636).
- Pyruvate + Succinate semialdehyde <=> 2,4-Dihydroxyhept-2-enedioate. Succinate semialdehyde + Pyruvate <=> 2,4-Dihydroxyhept-2-enedioate (R01647, EC 4.1.2.52). Catalysed by 4-hydroxy-2-oxoheptanedioate aldolase: BSY15_1690.
- Succinate semialdehyde <=> Succinate. Succinate semialdehyde + NAD+ + H2O <=> Succinate + NADH + H+ (R00713, EC 1.2.1.16). Catalysed by succinate-semialdehyde dehydrogenase / glutarate-semialdehyde dehydrogenase: BSY15_2775, BSY15_3709.
- Succinate semialdehyde <=> Succinate. Succinate semialdehyde + NADP+ + H2O <=> Succinate + NADPH + H+ (R00714, EC 1.2.1.16, 1.2.1.79). Catalysed by succinate-semialdehyde dehydrogenase / glutarate-semialdehyde dehydrogenase: BSY15_2775, BSY15_3709.
- (S)-3-Hydroxybutanoyl-CoA <=> Acetoacetyl-CoA. (S)-3-Hydroxybutanoyl-CoA + NADP+ <=> Acetoacetyl-CoA + NADPH + H+ (R01976, EC 1.1.1.157). Catalysed by 3-hydroxybutyryl-CoA dehydrogenase: BSY15_1948, BSY15_3023, BSY15_859.
- 4-Methylcatechol <=> 3-Methyl-cis,cis-hexadienedioate. 4-Methylcatechol + Oxygen <=> 3-Methyl-cis,cis-hexadienedioate (R05299, EC 1.13.11.1). Catalysed by catechol 1,2-dioxygenase: catA.
- 3-Methyl-cis,cis-hexadienedioate <=> 3-Methylmuconolactone (R09229, EC 5.5.1.1). Catalysed by muconate cycloisomerase: BSY15_1221.
- Oxaloacetate <=> Phosphoenolpyruvate. GTP + Oxaloacetate <=> GDP + Phosphoenolpyruvate + CO2 (R00431, EC 4.1.1.32). Catalysed by phosphoenolpyruvate carboxykinase (GTP): BSY15_1609.
- Oxaloacetate <=> Phosphoenolpyruvate. ITP + Oxaloacetate <=> IDP + Phosphoenolpyruvate + CO2 (R00726, EC 4.1.1.32). Catalysed by phosphoenolpyruvate carboxykinase (GTP): BSY15_1609.
- L-Glutamate <=> L-Glutamine. 2 L-Glutamate + NADP+ <=> L-Glutamine + 2-Oxoglutarate + NADPH + H+ (R00114, EC 1.4.1.13). Catalysed by glutamate synthase (NADPH) large chain: BSY15_753; glutamate synthase (NADPH) small chain: gltD.
- L-Glutamate <=> 2-Oxoglutarate. L-Glutamate + NAD+ + H2O <=> 2-Oxoglutarate + Ammonia + NADH + H+ (R00243, EC 1.4.1.3). Catalysed by glutamate dehydrogenase (NAD(P)+): BSY15_1628.
- 2-Oxoglutarate <=> Succinyl-CoA. 2-Oxoglutarate + CoA + NAD+ <=> Succinyl-CoA + CO2 + NADH + H+ (R08549, EC 1.2.1.105). Catalysed by 2-oxoglutarate dehydrogenase E1 component: sucA (BSY15_3324); dihydrolipoyl dehydrogenase: lpdA, BSY15_3678; 2-oxoglutarate dehydrogenase E2 component (dihydrolipoamide succinyltransferase): sucB (BSY15_3325).
- L-Glutamate <=> L-Glutamyl-tRNA(Glu). tRNA(Glu) + L-Glutamate + ATP <=> L-Glutamyl-tRNA(Glu) + Diphosphate + AMP (R05578, EC 6.1.1.17). Catalysed by glutamyl-tRNA synthetase: gltX (BSY15_3919).
- L-Glutamyl-tRNA(Glu) <=> (S)-4-Amino-5-oxopentanoate. L-Glutamyl-tRNA(Glu) + NADPH + H+ <=> (S)-4-Amino-5-oxopentanoate + tRNA(Glu) + NADP+ (R04109, EC 1.2.1.70). Catalysed by glutamyl-tRNA reductase: hemA (BSY15_676).
- (S)-4-Amino-5-oxopentanoate <=> 5-Aminolevulinate. 5-Aminolevulinate <=> (S)-4-Amino-5-oxopentanoate (R02272, EC 5.4.3.8). Catalysed by glutamate-1-semialdehyde 2,1-aminomutase: hemL (BSY15_2301).
- 5-Aminolevulinate <=> Porphobilinogen. 2 5-Aminolevulinate <=> Porphobilinogen + 2 H2O (R00036, EC 4.2.1.24). Catalysed by porphobilinogen synthase: BSY15_1748.
- Porphobilinogen <=> Hydroxymethylbilane. 4 Porphobilinogen + H2O <=> Hydroxymethylbilane + 4 Ammonia (R00084, EC 2.5.1.61). Catalysed by hydroxymethylbilane synthase: hemC (BSY15_411).
- Hydroxymethylbilane <=> Uroporphyrinogen III. Hydroxymethylbilane <=> Uroporphyrinogen III + H2O (R03165, EC 4.2.1.75). Catalysed by uroporphyrinogen-III synthase: BSY15_412.
- Uroporphyrinogen III <=> Precorrin 2. 2 S-Adenosyl-L-methionine + Uroporphyrinogen III <=> 2 S-Adenosyl-L-homocysteine + Precorrin 2 (R03194, EC 2.1.1.107). Catalysed by uroporphyrin-III C-methyltransferase: cobA (BSY15_314); uroporphyrin-III C-methyltransferase: BSY15_413.
- Isocitrate <=> Glyoxylate. Isocitrate <=> Succinate + Glyoxylate (R00479, EC 4.1.3.1). Catalysed by isocitrate/methylisocitrate lyase: aceA (BSY15_3958).
- 3-Phospho-D-glycerate <=> 3-Phosphonooxypyruvate. 3-Phospho-D-glycerate + NAD+ <=> 3-Phosphonooxypyruvate + NADH + H+ (R01513, EC 1.1.1.95). Catalysed by D-3-phosphoglycerate dehydrogenase / 2-oxoglutarate reductase: BSY15_3370, BSY15_667.
- D-Ribose 5-phosphate <=> 5-Phospho-alpha-D-ribose 1-diphosphate. ATP + D-Ribose 5-phosphate <=> AMP + 5-Phospho-alpha-D-ribose 1-diphosphate (R01049, EC 2.7.6.1). Catalysed by ribose-phosphate pyrophosphokinase: prs (BSY15_3607), prs (BSY15_631).
- Delta1-Piperideine-2-carboxylate <=> L-Pipecolate. L-Pipecolate + NAD+ <=> Delta1-Piperideine-2-carboxylate + NADH + H+ (R02201, EC 1.5.1.1). Catalysed by 1-piperideine-2-carboxylate/1-pyrroline-2-carboxylate reductase [NAD(P)H]: BSY15_502.

This pathway is Microbial metabolism in diverse environments - Acidovorax sp. RAC01.
KEGG pathway acra01120
Class: Pathway map
